Path2Models BMID000000140878: Carbon fixation in photosynthetic organisms
Organism: Eggerthella lenta (strain ATCC 25559 / DSM 2243 / JCM 9979 / NCTC 11813 / VPI 0255)
20 reactions and 29 genes.
The model assigns no subsystems; reactions are grouped by the KEGG pathway of their KEGG reaction, so a group may be only a fragment of its pathway. Arrows are two-way because the pipeline did not curate directions.

reaction | equation | compartment | EC | gene rule | PMID
D-fructose-1,6-bisphosphate D-glyceraldehyde-3-phosphate-lyase (glycerone-phosphate-forming) | D-fructofuranose 1,6-bisphosphate(4-) <-> D-glyceraldehyde 3-phosphate + glycerone phosphate | intracellular | 4.1.2.13 | Elen_1230 or Elen_2983 or MetaCyc_GHWY_3040_MONOMER or MetaCyc_GHWY_1246_MONOMER | -
D-glyceraldehyde-3-phosphate:NAD+ oxidoreductase (phosphorylating) | H(+) + NADH(2-) + 3-phosphonato-D-glyceroyl phosphate(4-) <-> D-glyceraldehyde 3-phosphate + NAD(+) + phosphate | intracellular | 1.2.1.12, 1.2.1.13, 1.2.1.59 | Elen_1779 or MetaCyc_GHWY_1808_MONOMER | -
D-glyceraldehyde-3-phosphate aldose-ketose-isomerase | glycerone phosphate <-> D-glyceraldehyde 3-phosphate | intracellular | 5.3.1.1 | Elen_1777 or MetaCyc_GHWY_1806_MONOMER | -
Sedoheptulose-7-phosphate:D-glyceraldehyde-3-phosphate glycolaldehyde transferase | sedoheptulose 7-phosphate(2-) + D-glyceraldehyde 3-phosphate <-> D-xylulose 5-phosphate(2-) + D-ribose 5-phosphate | intracellular | 2.2.1.1 | Elen_1997 or Elen_1998 or MetaCyc_GHWY_2033_MONOMER or MetaCyc_GHWY_2034_MONOMER | -
D-ribose-5-phosphate aldose-ketose-isomerase | D-ribulose 5-phosphate(2-) <-> D-ribose 5-phosphate | intracellular | 5.3.1.20, 5.3.1.6 | Elen_1034 or MetaCyc_GHWY_1049_MONOMER | -
D-Ribulose-5-phosphate 3-epimerase | D-xylulose 5-phosphate(2-) <-> D-ribulose 5-phosphate(2-) | intracellular | 5.1.3.1 | Elen_1346 or MetaCyc_GHWY_1369_MONOMER | -
D-Fructose 6-phosphate:D-glyceraldehyde-3-phosphate glycolaldehyde transferase | D-xylulose 5-phosphate(2-) + D-erythrose 4-phosphate(2-) <-> D-glyceraldehyde 3-phosphate + beta-D-fructofuranose 6-phosphate(2-) | intracellular | 2.2.1.1 | Elen_1997 or Elen_1998 or MetaCyc_GHWY_2033_MONOMER or MetaCyc_GHWY_2034_MONOMER | -
D-glyceraldehyde-3-phosphate:NADP+ oxidoreductase (phosphorylating) | H(+) + 3-phosphonato-D-glyceroyl phosphate(4-) + NADPH <-> NADP(+) + D-glyceraldehyde 3-phosphate + phosphate | intracellular | 1.2.1.13, 1.2.1.59 | Elen_1779 | -
(S)-malate:NADP+ oxidoreductase | H(+) + oxaloacetate + NADPH <-> NADP(+) + (S)-malate | intracellular | 1.1.1.299, 1.1.1.82 | Elen_1140 or MetaCyc_GHWY_1155_MONOMER | -
(S)-malate:NAD+ oxidoreductase | H(+) + NADH(2-) + oxaloacetate <-> NAD(+) + (S)-malate | intracellular | 1.1.1.299, 1.1.1.37, 1.1.1.38 | Elen_1140 | -
(S)-Malate:NADP+ oxidoreductase(oxaloacetate-decarboxylating) | CO(2) + pyruvate + NADPH <-> NADP(+) + (S)-malate | intracellular | 1.1.1.38, 1.1.1.39, 1.1.1.40, 4.1.1.3 | MetaCyc_GHWY_1155_MONOMER | -
(S)-malate:NAD+ oxidoreductase (decarboxylating) | NAD(+) + (S)-malate <-> NADH(2-) + CO(2) + pyruvate | intracellular | 1.1.1.38, 1.1.1.39, 1.1.1.40, 4.1.1.3 | MetaCyc_GHWY_1155_MONOMER | -
phosphate:oxaloacetate carboxy-lyase (adding phosphate;phosphoenolpyruvate-forming) | H(+) + oxaloacetate + phosphate <-> CO(2) + H2O + phosphoenolpyruvate | intracellular | 4.1.1.31 | Elen_2973 | -
ATP:oxaloacetate carboxy-lyase (transphosphorylating;phosphoenolpyruvate-forming) | CO(2) + ADP + phosphoenolpyruvate <-> ATP + oxaloacetate | intracellular | 4.1.1.49 | Elen_2973 | -
L-Aspartate:2-oxoglutarate aminotransferase | oxaloacetate + L-glutamate <-> 2-oxoglutarate + L-aspartate(1-) | intracellular | 2.6.1.1 | Elen_0186 or Elen_1468 or MetaCyc_GHWY_195_MONOMER | -
L-Alanine:2-oxoglutarate aminotransferase | pyruvate + L-glutamate <-> 2-oxoglutarate + L-alanine zwitterion | intracellular | 2.6.1.2 | Elen_1468 or Elen_0186 | -
ATP:pyruvate,phosphate phosphotransferase | pyruvate + ATP + phosphate <-> H(+) + diphosphate(3-) + AMP + phosphoenolpyruvate | intracellular | 2.7.9.1 | Elen_1387 or MetaCyc_GHWY_1410_MONOMER | -
D-Fructose-1,6-bisphosphate 1-phosphohydrolase | H2O + D-fructofuranose 1,6-bisphosphate(4-) <-> beta-D-fructofuranose 6-phosphate(2-) + phosphate | intracellular | 3.1.3.11 | Elen_1471 or Elen_2735 or MetaCyc_GHWY_1494_MONOMER | -
Sedoheptulose 1,7-bisphosphate D-glyceraldehyde-3-phosphate-lyase | D-erythrose 4-phosphate(2-) + glycerone phosphate <-> sedoheptulose 1,7-bisphosphate(4-) | intracellular | 4.1.2.-, 4.1.2.13 | Elen_1230 or Elen_2983 | -
ATP:3-phospho-D-glycerate 1-phosphotransferase | 3-phosphonato-D-glyceroyl phosphate(4-) + ADP <-> 3-phospho-D-glycerate + ATP | intracellular | 2.7.2.3 | Elen_1778 or MetaCyc_GHWY_1807_MONOMER | -